KBase model GCF_000144645.1: D-Glutamine and D-glutamate metabolism
Organism: Thermosediminibacter oceani DSM 16646
3 reactions and 3 genes.
The model file names no subsystems; reactions are grouped by the subsystem or pathway that their identifiers have in BiGG, VMH, KEGG or MetaCyc, so a group may be only a fragment of its pathway.

1. UDP-N-acetylmuramate:L-alanine ligase (ADP-forming) (rxn02286_c0), EC 6.3.2.8
   ATP + L-Alanine + UDP-MurNAc → ADP + Phosphate + H+ + UDP-N-acetylmuramoyl-L-alanine  (cytosol)
   Genes: TOCE_RS04745

2. UDP-N-acetylmuramoyl-L-alanine:D-glutamate ligase(ADP-forming) (rxn02008_c0), EC 6.3.2.9
   ATP + D-Glutamate + UDP-N-acetylmuramoyl-L-alanine → ADP + Phosphate + H+ + UDP-N-acetylmuramoyl-L-alanyl-D-glutamate  (cytosol)
   Genes: TOCE_RS04730

3. glutamate racemase (rxn00193_c0), EC 5.1.1.3
   L-Glutamate ⇌ D-Glutamate  (cytosol)
   Genes: TOCE_RS11085

Genes: TOCE_RS04745, TOCE_RS04730, TOCE_RS11085